Pathway: Lipopolysaccharide biosynthesis - Haemophilus influenzae R2846 (nontypeable)
KEGG pathway hie00540
Organism: Haemophilus influenzae R2846 (nontypeable) (Prokaryotes > Bacteria > other Gammaproteobacteria > Haemophilus)
Projected from a reference pathway through KEGG orthologs, so not all of it need apply to this organism.
Class: Metabolism > Glycan biosynthesis and metabolism

Lipopolysaccharide (LPS) is the major component of the outer membrane of Gram-negative bacteria consisting of three domains: a hydrophobic anchor called lipid A, a non-repeating core oligosaccharide (OS) and a repetitive glycan polymer called O-antigen or O-polysaccharide (O-PS). The enzymes for the biosynthesis of lipid A are well conserved among Gram-negative bacterial species. The core OS connecting lipid A with O-antigen is divided into inner and outer parts. Five core types, K-12 and R1-R4, are identified in Escherichia coli, with the common inner part composed of Kdo (ketodeoxyoctulosonic acid) and Hep (heptose) residues and the outer part made of various sugar residues. O-antigen is the most variable part used for serotyping of pathogenic Escherichia coli, where about 170 types are known. All three domains are involved in toxicity, pathogenicity, antimicrobial resistance and other activities.

KDO2-lipid A biosynthesis, Raetz pathway, LpxL-LpxM type (module M00060, complete in this genome):
1) UDP-N-acetyl-alpha-D-glucosamine => UDP-3-O-(3-hydroxytetradecanoyl)-N-acetylglucosamine. (3R)-3-Hydroxytetradecanoyl-[acyl-carrier protein] + UDP-N-acetyl-alpha-D-glucosamine <=> Acyl-carrier protein + UDP-3-O-(3-hydroxytetradecanoyl)-N-acetylglucosamine (R04567, EC 2.3.1.129). Catalysed by UDP-N-acetylglucosamine acyltransferase: lpxA (R2846_1275).
2) UDP-3-O-(3-hydroxytetradecanoyl)-N-acetylglucosamine => UDP-3-O-(3-hydroxytetradecanoyl)-D-glucosamine. UDP-3-O-(3-hydroxytetradecanoyl)-N-acetylglucosamine + H2O <=> UDP-3-O-(3-hydroxytetradecanoyl)-D-glucosamine + Acetate (R04587, EC 3.5.1.108). Catalysed by UDP-3-O-[3-hydroxymyristoyl] N-acetylglucosamine deacetylase: lpxC (R2846_1198).
3) UDP-3-O-(3-hydroxytetradecanoyl)-D-glucosamine => UDP-2,3-bis(3-hydroxytetradecanoyl)glucosamine. UDP-3-O-(3-hydroxytetradecanoyl)-D-glucosamine + (3R)-3-Hydroxytetradecanoyl-[acyl-carrier protein] <=> UDP-2,3-bis(3-hydroxytetradecanoyl)glucosamine + Acyl-carrier protein (R04550, EC 2.3.1.191). Catalysed by UDP-3-O-[3-hydroxymyristoyl] glucosamine N-acyltransferase: lpxD (R2846_1402).
4) UDP-2,3-bis(3-hydroxytetradecanoyl)glucosamine => Lipid X. UDP-2,3-bis(3-hydroxytetradecanoyl)glucosamine + H2O <=> UMP + Lipid X (R04549, EC 3.6.1.54). Catalysed by UDP-2,3-diacylglucosamine hydrolase: lpxH (R2846_1591).
5) UDP-2,3-bis(3-hydroxytetradecanoyl)glucosamine + Lipid X => Lipid A disaccharide. UDP-2,3-bis(3-hydroxytetradecanoyl)glucosamine + Lipid X <=> UDP + Lipid A disaccharide (R04606, EC 2.4.1.182). Catalysed by lipid-A-disaccharide synthase: lpxB (R2846_1276).
6) Lipid A disaccharide => 2,3,2'3'-Tetrakis(3-hydroxytetradecanoyl)-D-glucosaminyl-1,6-beta-D-glucosamine 1,4'-bisphosphate. ATP + Lipid A disaccharide <=> ADP + 2,3,2'3'-Tetrakis(3-hydroxytetradecanoyl)-D-glucosaminyl-1,6-beta-D-glucosamine 1,4'-bisphosphate (R04657, EC 2.7.1.130). Catalysed by tetraacyldisaccharide 4'-kinase: lpxK (R2846_0587).
7) 2,3,2'3'-Tetrakis(3-hydroxytetradecanoyl)-D-glucosaminyl-1,6-beta-D-glucosamine 1,4'-bisphosphate => 3-Deoxy-D-manno-octulosonyl-lipid IV(A). 2,3,2'3'-Tetrakis(3-hydroxytetradecanoyl)-D-glucosaminyl-1,6-beta-D-glucosamine 1,4'-bisphosphate + CMP-3-deoxy-D-manno-octulosonate <=> 3-Deoxy-D-manno-octulosonyl-lipid IV(A) + CMP (R04658, EC 2.4.99.12). Catalysed by 3-deoxy-D-manno-octulosonic-acid transferase: waaA (R2846_1683).
8) 3-Deoxy-D-manno-octulosonyl-lipid IV(A) => KDO2-lipid IVA. 3-Deoxy-D-manno-octulosonyl-lipid IV(A) + CMP-3-deoxy-D-manno-octulosonate <=> KDO2-lipid IVA + CMP (R05074, EC 2.4.99.13). Catalysed by 3-deoxy-D-manno-octulosonic-acid transferase: waaA.
9) KDO2-lipid IVA => Lauroyl-KDO2-lipid IV(A). Dodecanoyl-[acyl-carrier protein] + KDO2-lipid IVA <=> Lauroyl-KDO2-lipid IV(A) + Acyl-carrier protein (R05146, EC 2.3.1.241). Catalysed by Kdo2-lipid IVA lauroyltransferase/acyltransferase: htrB (R2846_1002).
10) Lauroyl-KDO2-lipid IV(A) => KDO2-lipid A. Tetradecanoyl-[acp] + Lauroyl-KDO2-lipid IV(A) <=> KDO2-lipid A + Acyl-carrier protein (R05075, EC 2.3.1.243). Catalysed by lauroyl-Kdo2-lipid IVA myristoyltransferase: msbB (R2846_0439).

Further reactions:
- 3-Deoxy-D-manno-octulosonyl-lipid IV(A) => 4-O-Phospho-alpha-Kdo-(2->6)-lipid IVA. 3-Deoxy-D-manno-octulosonyl-lipid IV(A) + ATP <=> 4-O-Phospho-alpha-Kdo-(2->6)-lipid IVA + ADP (R09767, EC 2.7.1.166). Catalysed by 3-deoxy-D-manno-octulosonic acid kinase: kdkA (R2846_0325).
- (9Z)-Hexadec-9-enoyl-KDO2-lipid IV(A) => Palmitoleoyl-myristoyl-KDO2-lipid A. Tetradecanoyl-[acp] + (9Z)-Hexadec-9-enoyl-KDO2-lipid IV(A) <=> Palmitoleoyl-myristoyl-KDO2-lipid A + Acyl-carrier protein (R12197, EC 2.3.1.243). Catalysed by lauroyl-Kdo2-lipid IVA myristoyltransferase: msbB.
- D-Arabinose 5-phosphate => 3-Deoxy-D-manno-octulosonate 8-phosphate. 3-Deoxy-D-manno-octulosonate 8-phosphate + Orthophosphate <=> Phosphoenolpyruvate + D-Arabinose 5-phosphate + H2O (R03254, EC 2.5.1.55). Catalysed by 2-dehydro-3-deoxyphosphooctonate aldolase (KDO 8-P synthase): kdsA (R2846_1032).
- 3-Deoxy-D-manno-octulosonate 8-phosphate => 3-Deoxy-D-manno-octulosonate. 3-Deoxy-D-manno-octulosonate 8-phosphate + H2O <=> 3-Deoxy-D-manno-octulosonate + Orthophosphate (R03350, EC 3.1.3.45). Catalysed by 3-deoxy-D-manno-octulosonate 8-phosphate phosphatase (KDO 8-P phosphatase): kdsC (R2846_0715).
- 3-Deoxy-D-manno-octulosonate => CMP-3-deoxy-D-manno-octulosonate. CTP + 3-Deoxy-D-manno-octulosonate <=> Diphosphate + CMP-3-deoxy-D-manno-octulosonate (R03351, EC 2.7.7.38). Catalysed by 3-deoxy-manno-octulosonate cytidylyltransferase (CMP-KDO synthetase): kdsB (R2846_0588).
- Sedoheptulose 7-phosphate <=> D-glycero-beta-D-manno-Heptose 7-phosphate (R05645, EC 5.3.1.28). Catalysed by D-sedoheptulose 7-phosphate isomerase: gmhA (R2846_1162).
- D-glycero-beta-D-manno-Heptose 7-phosphate => D-glycero-beta-D-manno-Heptose 1,7-bisphosphate. ATP + D-glycero-beta-D-manno-Heptose 7-phosphate <=> ADP + D-glycero-beta-D-manno-Heptose 1,7-bisphosphate (R05646, EC 2.7.1.167). Catalysed by D-beta-D-heptose 7-phosphate kinase / D-beta-D-heptose 1-phosphate adenosyltransferase: rfaE (R2846_1001).
- D-glycero-beta-D-manno-Heptose 1,7-bisphosphate => D-glycero-beta-D-manno-Heptose 1-phosphate. D-glycero-beta-D-manno-Heptose 1,7-bisphosphate + H2O <=> D-glycero-beta-D-manno-Heptose 1-phosphate + Orthophosphate (R05647, EC 3.1.3.82). Catalysed by D-glycero-D-manno-heptose 1,7-bisphosphate phosphatase: gmhB (R2846_0411).
- D-glycero-beta-D-manno-Heptose 1-phosphate => ADP-D-glycero-beta-D-manno-heptose. ATP + D-glycero-beta-D-manno-Heptose 1-phosphate <=> Diphosphate + ADP-D-glycero-beta-D-manno-heptose (R05644, EC 2.7.7.70). Catalysed by D-beta-D-heptose 7-phosphate kinase / D-beta-D-heptose 1-phosphate adenosyltransferase: rfaE.
- ADP-D-glycero-beta-D-manno-heptose <=> ADP-L-glycero-beta-D-manno-heptose (R05176, EC 5.1.3.20). Catalysed by ADP-L-glycero-D-manno-heptose 6-epimerase: rfaD (R2846_1227).
- Sedoheptulose 7-phosphate <=> D-glycero-alpha-D-manno-Heptose 7-phosphate (R09769, EC 5.3.1.28). Catalysed by D-sedoheptulose 7-phosphate isomerase: gmhA.
- D-glycero-alpha-D-manno-Heptose 1,7-bisphosphate => D-glycero-alpha-D-manno-Heptose 1-phosphate. D-glycero-alpha-D-manno-Heptose 1,7-bisphosphate + H2O <=> D-glycero-alpha-D-manno-Heptose 1-phosphate + Orthophosphate (R09771, EC 3.1.3.83). Catalysed by D-glycero-D-manno-heptose 1,7-bisphosphate phosphatase: gmhB.
- Octadecanoyl-[acyl-carrier protein] + H. pylori KDO2-lipid IVA <=> Stearoyl-KDO2-lipid IVA + Acyl-carrier protein (R12193, EC 2.3.1.-). Catalysed by Kdo2-lipid IVA lauroyltransferase/acyltransferase: htrB.
- D-Arabinose 5-phosphate <=> D-Ribulose 5-phosphate (R01530, EC 5.3.1.13). Catalysed by arabinose-5-phosphate isomerase: kpsF (R2846_0716).
- 3-Deoxy-D-manno-octulosonyl-lipid IV(A) + CMP-3-deoxy-D-manno-octulosonate <=> Di[3-deoxy-D-manno-octulosonyl]-lipid IV(A) + CMP (R06285, EC 2.4.99.13). Catalysed by 3-deoxy-D-manno-octulosonic-acid transferase: waaA.

Other genes on the map:
- rfaF (R2846_1233): ADP-heptose-LOS heptosyltransferase II [K02843; EC 2.4.99.24]
- rfaL (R2846_1443): Putative lipooligosaccharide biosynthesis protein [K02847; EC 2.4.99.26]

Modules complete in this genome:
- KDO2-lipid A biosynthesis, Raetz pathway, LpxL-LpxM type (M00060)
